Pathway: Valine, leucine and isoleucine degradation - Helicobacter pylori F30
KEGG pathway hpf00280
Organism: Helicobacter pylori F30 (Prokaryotes > Bacteria > Campylobacterota > Helicobacter)
Derived from the reference map by orthology, which does not show that the pathway is active here.
Class: Metabolism > Amino acid metabolism

[Reactions]
L-Leucine <=> 4-Methyl-2-oxopentanoate. L-Leucine + 2-Oxoglutarate <=> 4-Methyl-2-oxopentanoate + L-Glutamate (R01090, EC 2.6.1.42). Catalysed by branched-chain amino acid aminotransferase: ilvE (HPF30_1335).
Acetyl-CoA <=> Acetoacetyl-CoA. 2 Acetyl-CoA <=> CoA + Acetoacetyl-CoA (R00238, EC 2.3.1.9). Catalysed by acetyl-CoA C-acetyltransferase: thl (HPF30_0642).
Acetoacetate <=> Acetoacetyl-CoA. Succinyl-CoA + Acetoacetate <=> Succinate + Acetoacetyl-CoA (R00410, EC 2.8.3.5). Catalysed by 3-oxoacid CoA-transferase subunit A: scoA (HPF30_0641); 3-oxoacid CoA-transferase subunit B: scoB (HPF30_0640).
L-Valine <=> 3-Methyl-2-oxobutanoic acid. L-Valine + 2-Oxoglutarate <=> 3-Methyl-2-oxobutanoic acid + L-Glutamate (R01214, EC 2.6.1.42). Catalysed by branched-chain amino acid aminotransferase: ilvE.
L-Isoleucine <=> (S)-3-Methyl-2-oxopentanoic acid. L-Isoleucine + 2-Oxoglutarate <=> (S)-3-Methyl-2-oxopentanoic acid + L-Glutamate (R02199, EC 2.6.1.42). Catalysed by branched-chain amino acid aminotransferase: ilvE.
